De Novo Triacylglycerol Biosynthesis TG(14:1(9Z)/22:5(7Z,10Z,13Z,16Z,19Z)/20:2(11Z,14Z)) (SMP0032613, PW033513)

Organism: Homo sapiens
Category: Metabolite Pathway / Metabolic

Summary:
A triglyceride (TG, triacylglycerol, TAG, or triacylglyceride) is an ester derived from glycerol and three fatty acids. Triglycerides are the main constituents of body fat in humans and other animals, as well as vegetable fat. They are also present in the blood to enable the bidirectional transference of adipose fat and blood glucose from the liver, and are a major component of human skin oils. (Wikipedia) De novo biosynthesis of triglycerides is also known as the phosphatidic acid pathway, and it is mainly associated with the liver and adipose tissue. All membrane-localized enzymes are coloured dark green in the image. First, dihydroxyacetone phosphate (or glycerone phosphate) from glycolysis is used by the cytosolic enzyme glycerol-3-phosphate dehydrogenase [NAD(+)] to synthesize sn-glycerol 3-phosphate. Second, the mitochondrial outer membrane enzyme glycerol-3-phosphate acyltransferase esterifies an acyl-group to the sn-1 position of sn-glycerol 3-phosphate to form 1-acyl-sn-glycerol 3-phosphate (lysophosphatidic acid or LPA). The next three steps are localized to the endoplasmic reticulum membrane. The enzyme 1-acyl-sn-glycerol-3-phosphate acyltransferase converts LPA into phosphatidic acid (1,2-diacyl-sn-glycerol 3-phosphate) by esterifying an acyl-group to the sn-2 position of the glycerol backbone. Next, magnesium-dependent phosphatidate phosphatase catalyzes the conversion of phosphatidic acid into diacylglycerol. Last, the enzyme diacylglycerol O-acyltransferase synthesizes triacylglycerol from diacylglycerol and a fatty acyl-CoA.

Proteins:
Glycerol-3-phosphate acyltransferase 1, mitochondrial (GPAM, Q9HCL2); Glycerol-3-phosphate dehydrogenase [NAD(+)], cytoplasmic (GPD1, P21695); 1-acyl-sn-glycerol-3-phosphate acyltransferase alpha (AGPAT1, Q99943); Diacylglycerol O-acyltransferase 1 (DGAT1, O75907); Phosphatidate phosphatase LPIN1 (LPIN1, Q14693)

Metabolites:
Clupanodonoyl-CoA; Coenzyme A; DG(14:1(9Z)/22:5(7Z,10Z,13Z,16Z,19Z)/0:0); Dihydroxyacetone phosphate; Eicosadienoyl-CoA; Glycerol 3-phosphate; Hydrogen Ion; LPA(14:1(9Z)/0:0); Myristoleoyl-CoA; NAD; NADH; PA(14:1(9Z)/22:5(7Z,10Z,13Z,16Z,19Z)); Phosphate; TG(14:1(9Z)/22:5(7Z,10Z,13Z,16Z,19Z)/20:2(11Z,14Z)); Water

Reactions:
1. NADH + Dihydroxyacetone phosphate + Hydrogen Ion => NAD + Glycerol 3-phosphate; catalysed by Glycerol-3-phosphate dehydrogenase [NAD(+)], cytoplasmic (GPD1)
2. Myristoleoyl-CoA + Glycerol 3-phosphate => Coenzyme A + LPA(14:1(9Z)/0:0); catalysed by Glycerol-3-phosphate acyltransferase 1, mitochondrial (GPAM)
3. Clupanodonoyl-CoA + LPA(14:1(9Z)/0:0) => Coenzyme A + PA(14:1(9Z)/22:5(7Z,10Z,13Z,16Z,19Z)); catalysed by 1-acyl-sn-glycerol-3-phosphate acyltransferase alpha (AGPAT1)
4. Water + PA(14:1(9Z)/22:5(7Z,10Z,13Z,16Z,19Z)) => DG(14:1(9Z)/22:5(7Z,10Z,13Z,16Z,19Z)/0:0) + Phosphate; catalysed by Phosphatidate phosphatase LPIN1 (LPIN1)
5. DG(14:1(9Z)/22:5(7Z,10Z,13Z,16Z,19Z)/0:0) + Eicosadienoyl-CoA => Coenzyme A + TG(14:1(9Z)/22:5(7Z,10Z,13Z,16Z,19Z)/20:2(11Z,14Z)); catalysed by Diacylglycerol O-acyltransferase 1 (DGAT1)

Linked pathways:
Glycolysis via Dihydroxyacetone phosphate

References:
PMID 18238778, PMID 21873652, PMID 16214399, PMID 8944226, PMID 24549054, PMID 7772607, PMID 14702039, PMID 17974005